One subsystem of The Consensus Genome-Scale Metabolic Model of Yeast (hongzhonglu/digital_cell_course), a genome-scale metabolic model of Saccharomyces cerevisiae S288C: 23 reactions and 10 genes.

reaction | equation | compartment | EC | gene rule | PMID
acetyl-CoA ACP transacylase | acetyl-CoA + ACP1 <-> acetyl-ACP + coenzyme A | mitochondrion | - | ACP1 | 15387819
acetyl-CoA carboxylase, reaction | acetyl-CoA + ATP + bicarbonate -> ADP + H+ + malonyl-CoA + phosphate | cytoplasm | 6.3.4.14 | BPL1 and ACC1 | -
fatty-acyl-CoA synthase (n-C16:0CoA) | acetyl-CoA + 21 H+ + 7 malonyl-CoA + 14 NADPH -> 7 carbon dioxide + 7 coenzyme A + 7 H2O + 14 NADP(+) + palmitoyl-CoA | cytoplasm | 2.3.1.86 | FAS1 and FAS2 | 22345606
fatty-acyl-CoA synthase (n-C18:0CoA) | acetyl-CoA + 24 H+ + 8 malonyl-CoA + 16 NADPH -> 8 carbon dioxide + 8 coenzyme A + 8 H2O + 16 NADP(+) + stearoyl-CoA | cytoplasm | 2.3.1.86 | FAS1 and FAS2 | 22345606
fatty-acid--CoA ligase (dodecanoate), ER membrane | coenzyme A + ATP + laurate <-> lauroyl-CoA + AMP + diphosphate | endoplasmic reticulum membrane | 6.2.1.3 | FAA1 | 22345606
fatty-acid--CoA ligase (tetradecanoate), ER membrane | coenzyme A + ATP + myristate <-> myristoyl-CoA + AMP + diphosphate | endoplasmic reticulum membrane | 6.2.1.3 | FAA4 or FAA1 | 22345606
fatty-acid--CoA ligase (hexadecanoate), ER membrane | coenzyme A + ATP + palmitate <-> palmitoyl-CoA + AMP + diphosphate | endoplasmic reticulum membrane | 6.2.1.3 | FAA4 or FAA1 | 22345606
fatty-acid--CoA ligase (hexadecenoate), ER membrane | coenzyme A + ATP + palmitoleate <-> palmitoleoyl-CoA(4-) + AMP + diphosphate | endoplasmic reticulum membrane | 6.2.1.3 | FAA4 or FAA1 | 22345606
fatty-acid--CoA ligase (octadecanoate), ER membrane | coenzyme A + ATP + stearate <-> stearoyl-CoA + AMP + diphosphate | endoplasmic reticulum membrane | 6.2.1.3 | FAA4 or FAA1 | 22345606
fatty-acid--CoA ligase (octadecenoate), ER membrane | coenzyme A + ATP + oleate <-> oleoyl-CoA + AMP + diphosphate | endoplasmic reticulum membrane | 6.2.1.3 | FAA4 or FAA1 | 22345606
fatty-acid--CoA ligase (dodecanoate), lipid particle | coenzyme A + ATP + laurate <-> diphosphate + AMP + lauroyl-CoA | lipid particle | 6.2.1.3 | FAA1 | 22345606
fatty-acid--CoA ligase (tetradecanoate), lipid particle | coenzyme A + ATP + myristate <-> diphosphate + AMP + myristoyl-CoA | lipid particle | 6.2.1.3 | FAA4 or FAA1 | 22345606
fatty-acid--CoA ligase (hexadecanoate), lipid particle | coenzyme A + ATP + palmitate <-> diphosphate + AMP + palmitoyl-CoA | lipid particle | 6.2.1.3 | FAA4 or FAA1 | 22345606
fatty-acid--CoA ligase (hexadecenoate), lipid particle | coenzyme A + ATP + palmitoleate <-> diphosphate + AMP + palmitoleoyl-CoA(4-) | lipid particle | 6.2.1.3 | FAA4 or FAA1 | 22345606
fatty-acid--CoA ligase (octadecanoate), lipid particle | coenzyme A + ATP + stearate <-> diphosphate + AMP + stearoyl-CoA | lipid particle | 6.2.1.3 | FAA4 or FAA1 | 22345606
fatty-acid--CoA ligase (octadecenoate), lipid particle | coenzyme A + ATP + oleate <-> diphosphate + AMP + oleoyl-CoA | lipid particle | 6.2.1.3 | FAA4 or FAA1 | 22345606
fatty-acid--CoA ligase (behenate), ER membrane | coenzyme A + ATP + behenate <-> docosanoyl-CoA + AMP + diphosphate | endoplasmic reticulum membrane | - | FAT1 | 22345606
fatty-acid--CoA ligase (lignoceric acid), ER membrane | coenzyme A + ATP + lignoceric acid <-> tetracosanoyl-CoA + AMP + diphosphate | endoplasmic reticulum membrane | - | FAT1 | 22345606
fatty-acid--CoA ligase (cerotic acid), ER membrane | coenzyme A + ATP + cerotic acid <-> hexacosanoyl-CoA + AMP + diphosphate | endoplasmic reticulum membrane | - | FAT1 | 22345606
fatty-acid--CoA ligase (behenate), lipid particle | coenzyme A + ATP + behenate <-> diphosphate + AMP + docosanoyl-CoA | lipid particle | - | FAT1 | 22345606
fatty-acid--CoA ligase (lignoceric acid), lipid particle | coenzyme A + ATP + lignoceric acid <-> diphosphate + AMP + tetracosanoyl-CoA | lipid particle | - | FAT1 | 22345606
fatty-acid--CoA ligase (cerotic acid), lipid particle | coenzyme A + ATP + cerotic acid <-> diphosphate + AMP + hexacosanoyl-CoA | lipid particle | - | FAT1 | 22345606
long-chain-fatty-acid---CoA ligase | ATP + coenzyme A + (9Z,12Z)-octadecadienoate -> AMP + diphosphate + trans-2,cis-9-octadecadienoyl-CoA | cytoplasm | 6.2.1.3 | FAA1 or FAA2 or FAA4 or FAA3 | -

Subsystem: Fatty acid biosynthesis